MEintmetabat6647Balanced (celawson87/reverseEcology): Coenzyme A Biosynthesis|Branched-Chain Amino Acid Biosynthesis
Organism: an organism or community that the file does not name
6 reactions and 1 gene.

- NADP + 2,3-Dihydroxy-3-methylvalerate <-> H+ + NADPH + (R)-3-Hydroxy-3-methyl-2-oxopentanoate in the cytoplasm. (R)-2,3-Dihydroxy-3-methylpentanoate:NADP+ oxidoreductase (EC 1.1.1.86), encoded by kb|g.236123.CDS.750.
- 2-Aceto-2-hydroxybutanoate <-> (R)-3-Hydroxy-3-methyl-2-oxopentanoate in the cytoplasm. (S)-2-Aceto-2-hydroxybutanoate:NADP+ oxidoreductase (isomerizing) (EC 1.1.1.86, 5.4.99.3), encoded by kb|g.236123.CDS.750.
- ALCTT <-> 2-Oxo-3-hydroxyisovalerate in the cytoplasm. 2-Acetolactate methylmutase (EC 5.4.99.3, 1.1.1.86), encoded by kb|g.236123.CDS.750.
- NADP + 2,3-Dihydroxy-isovalerate <-> H+ + NADPH + 2-Oxo-3-hydroxyisovalerate in the cytoplasm. (R)-2,3-Dihydroxy-3-methylbutanoate:NADP+ oxidoreductase (EC 1.1.1.86), encoded by kb|g.236123.CDS.750.
- H+ + NADPH + ALCTT <-> NADP + 2,3-Dihydroxy-isovalerate in the cytoplasm. 2,3-Dihydroxy-3-methylbutanoate:NADP+ oxidoreductase (isomerizing) (EC 1.1.1.86), encoded by kb|g.236123.CDS.750.
- NADP + Pantoate <-> H+ + NADPH + 2-Dehydropantoate in the cytoplasm. (R)-Pantoate:NADP+ 2-oxidoreductase (EC 1.1.1.169), encoded by kb|g.236123.CDS.750.